One subsystem of bin.1.permissive (franciscozorrilla/metaGEM), a genome-scale metabolic model of an organism or community that the file does not name: 14 reactions and 2 genes.
The model file names no subsystems; reactions are grouped by the subsystem or pathway that their identifiers have in BiGG, VMH, KEGG or MetaCyc, so a group may be only a fragment of its pathway.

1. 3-deoxy-D-arabino-heptulosonate 7-phosphate synthetase, EC 2.5.1.54
   D-Erythrose 4-phosphate + H2O + Phosphoenolpyruvate → 2-Dehydro-3-deoxy-D-arabino-heptonate 7-phosphate + Phosphate  (cytosol)
   Genes: NODE_22_length_14841_cov_4_583254

2. 3-dehydroquinate synthase, EC 4.2.3.4
   2-Dehydro-3-deoxy-D-arabino-heptonate 7-phosphate → 3-Dehydroquinate + Phosphate  (cytosol)

3. Quinate dehydrogenase, EC 1.1.1.282
   NAD+ + Quinate ⇌ 3-Dehydroquinate + 2 H+ + NADH  (cytosol)

4. 3-dehydroquinate dehydratase, irreversible, EC 4.2.1.10
   3-Dehydroquinate → 3-Dehydroshikimate + H2O  (cytosol)

5. Shikimate dehydrogenase, EC 1.1.1.282
   3-Dehydroshikimate + H+ + NADPH ⇌ NADP+ + Shikimate  (cytosol)

6. Shikimate kinase, EC 2.7.1.71
   ATP + Shikimate → ADP + H+ + Shikimate 5-phosphate  (cytosol)

7. 3-phosphoshikimate 1-carboxyvinyltransferase, EC 2.5.1.19
   Phosphoenolpyruvate + Shikimate 5-phosphate ⇌ 5-O-(1-Carboxyvinyl)-3-phosphoshikimate + Phosphate  (cytosol)

8. Chorismate synthase, EC 4.2.3.5
   5-O-(1-Carboxyvinyl)-3-phosphoshikimate → Chorismate + Phosphate  (cytosol)

9. Anthranilate synthase, EC 4.1.3.27
   Chorismate + L-Glutamine → Anthranilate + L-Glutamate + H+ + Pyruvate  (cytosol)
   Genes: NODE_92_length_6518_cov_3_685595

10. Anthranilate phosphoribosyltransferase, EC 2.4.2.18
   Anthranilate + 5-Phospho-alpha-D-ribose 1-diphosphate → Diphosphate + N-(5-Phospho-D-ribosyl)anthranilate  (cytosol)

11. Phosphoribosylanthranilate isomerase (irreversible), EC 5.3.1.24
   N-(5-Phospho-D-ribosyl)anthranilate → 1-(2-Carboxyphenylamino)-1-deoxy-D-ribulose 5-phosphate  (cytosol)

12. Indole-3-glycerol-phosphate synthase, EC 4.1.1.48
   1-(2-Carboxyphenylamino)-1-deoxy-D-ribulose 5-phosphate + H+ → C'-(3-Indolyl)-glycerol 3-phosphate + CO2 + H2O  (cytosol)

13. Tryptophan synthase (indoleglycerol phosphate), EC 4.2.1.20
   C'-(3-Indolyl)-glycerol 3-phosphate + L-Serine → Glyceraldehyde 3-phosphate + H2O + L-Tryptophan  (cytosol)
   Genes: NODE_92_length_6518_cov_3_685595

14. Tryptophan synthase (indole), EC 4.2.1.20
   Indole + L-Serine → H2O + L-Tryptophan  (cytosol)
   Genes: NODE_92_length_6518_cov_3_685595

Subsystem: Tyrosine, Tryptophan, and Phenylalanine Metabolism